AGORA2 Lachnospira multipara LB2003: Unassigned
Organism: Lachnospira multipara LB2003
4 reactions and 4 genes.
Reactions are grouped by the subsystem they have in other AGORA2 strains.

1. Oxaloacetate Decarboxylase, EC 1.1.1.38, 1.1.1.40, 4.1.1.-, 4.1.1.3
   proton + Oxaloacetate → Carbon dioxide + Pyruvate  (cytoplasm)
   Genes: T537_RS0102140 or T537_RS0102145

2. ATP:(R)-Glycerate 3-Phosphotransferase Ec:2.7.1.31
   ATP + D-glycerate → 3-Phospho-D-glycerate + ADP + proton  (cytoplasm)
   Genes: T537_RS0100590

3. Isocitrate:NADP+ Oxidoreductase (Decarboxylating) Ec:1.1.1.42
   Isocitrate + Nicotinamide adenine dinucleotide phosphate ⇌ oxalatosuccinate(3-) + proton + Nicotinamide adenine dinucleotide phosphate - reduced  (cytoplasm)
   Genes: T537_RS0100035

4. Oxalosuccinate:NADP+ Oxidoreductase (Decarboxylating) Ec:1.1.1.42
   oxalatosuccinate(3-) + proton → 2-Oxoglutarate + Carbon dioxide  (cytoplasm)
   Genes: T537_RS0100035